One subsystem of AGORA2 Escherichia coli KTE8, a genome-scale metabolic model of Escherichia coli KTE8, version 2.01: 22 reactions and 24 genes.

1. acetyl-CoA C-acyltransferase (butanoyl-CoA) (r), EC 2.3.1.16
   Acetyl-CoA + Butanoyl-CoA ⇌ 3-Oxohexanoyl-CoA + Coenzyme A  (cytosol)
   Genes: (WP_000531977.1 or WCI_RS03330 or WCI_RS11260 or WCI_RS11825 or WP_000438744.1) or (WCI_RS11260 or WCI_RS03330 or WCI_RS11825 or WP_000656014.1 or WCI_RS08945 or WP_000786514.1)
   MetaNetX MNXR343

2. acetyl-CoA C-acyltransferase (hexanoyl-CoA) (r), EC 2.3.1.16
   Acetyl-CoA + Hexanoyl-CoA (n-C6:0CoA) ⇌ 3-Oxooctanoyl-CoA + Coenzyme A  (cytosol)
   Genes: WP_000531977.1 or WCI_RS11260 or WCI_RS03330 or WCI_RS11825 or WP_000438744.1
   MetaNetX MNXR344

3. acetyl-CoA C-acyltransferase (octanoyl-CoA) (r), EC 2.3.1.16
   Acetyl-CoA + Octanoyl-CoA (n-C8:0CoA) ⇌ 3-Oxodecanoyl-CoA + Coenzyme A  (cytosol)
   Genes: WP_000438744.1 or WP_000531977.1 or WCI_RS03330 or WCI_RS11825 or WCI_RS11260
   MetaNetX MNXR345

4. acetyl-CoA C-acyltransferase (decanoyl-CoA) (r), EC 2.3.1.16
   Acetyl-CoA + Decanoyl-CoA (n-C10:0CoA) ⇌ 3-Oxododecanoyl-CoA + Coenzyme A  (cytosol)
   Genes: WP_000438744.1 or WCI_RS03330 or WCI_RS11825 or WCI_RS11260 or WP_000531977.1
   MetaNetX MNXR346

5. acetyl-CoA C-acyltransferase (dodecanoyl-CoA) (r), EC 2.3.1.16
   Acetyl-CoA + Dodecanoyl-CoA (n-C12:0CoA) ⇌ 3-Oxotetradecanoyl-CoA + Coenzyme A  (cytosol)
   Genes: WP_000531977.1 or WCI_RS03330 or WCI_RS11260 or WCI_RS11825 or WP_000438744.1
   MetaNetX MNXR347

6. acetyl-CoA C-acyltransferase (tetradecanoyl-CoA) (r), EC 2.3.1.16
   Acetyl-CoA + Tetradecanoyl-CoA (n-C14:0CoA) ⇌ 3-oxopalmitoyl-CoA(4-) + Coenzyme A  (cytosol)
   Genes: WP_000438744.1 or WP_000531977.1 or WCI_RS11825 or WCI_RS03330 or WCI_RS11260
   MetaNetX MNXR348

7. O-Acylcarnitine acylhydrolase
   Water + O-Acylcarnitine ⇌ R total + L-Carnitine + proton  (cytosol)
   Genes: WP_000815434.1 or WCI_RS19505

8. crotonobetainyl-CoA: carnitine CoA transferase, EC 2.8.3.21
   L-Carnitine + crotonobetainyl-CoA ⇌ L-Carnitinyl-CoA + crotonobetaine  (cytosol)
   Genes: WCI_RS23040
   MetaNetX MNXR94174

9. Butyrobetainyl-CoA conversion to crotonobetainyl-CoA
   gamma-butyrobetainyl-CoA + Nicotinamide adenine dinucleotide ⇌ crotonobetainyl-CoA + proton + Nicotinamide adenine dinucleotide - reduced  (cytosol)

10. Acylcoa Hydrolase, Cis, Cis-11, 14-Eicosadienoyl Coenzyme A
   cis,cis-11,14-eicosadienoyl-CoA + Water → Coenzyme A + Cis,Cis-11,14-Eicosadienoic Acid + proton  (cytosol)
   Genes: WCI_RS12175 or WCI_RS21235

11. (13Z,16Z)-Docosadi-13,16-enoyl-CoA hydrolase
   (13Z,16Z)-Docosadi-13,16-enoyl-CoA + Water ⇌ Coenzyme A + 13,16-Docosadienoic acid + 2 proton  (cytosol)
   Genes: WCI_RS12175 or WCI_RS21235

12. fatty-acyl-ACP hydrolase, EC 3.1.2.21
   Water + Octanoyl-ACP (n-C8:0ACP) → acyl carrier protein + proton + octanoate (n-C8:0)  (cytosol)
   Genes: WCI_RS12175 or WCI_RS21235
   MetaNetX MNXR82687

13. Acetyl Coenzyme A Acp Transacylase, EC 2.3.1.38
   acyl carrier protein + Acetyl-CoA ⇌ Acetyl-ACP + Coenzyme A  (cytosol)
   Genes: WCI_RS18040 and WCI_RS18020
   MetaNetX MNXR35617

14. fatty-acyl-ACP hydrolase
   Decanoyl-ACP (n-C10:0ACP) + Water ⇌ acyl carrier protein + caprate + proton  (cytosol)
   Genes: WCI_RS12175 or WCI_RS21235

15. Malonyl Coenzyme A-Acp Transacylase, EC 2.3.1.85
   acyl carrier protein + Malonyl-CoA ⇌ Coenzyme A + Malonyl-[acyl-carrier protein]  (cytosol)
   Genes: WCI_RS18035 or WCI_RS13140
   MetaNetX MNXR35619

16. (3S)-3-Hydroxyacyl-CoA:NAD+ oxidoreductase
   (S)-3-Hydroxyacyl-CoA + Nicotinamide adenine dinucleotide ⇌ 3-Oxoacyl-CoA + proton + Nicotinamide adenine dinucleotide - reduced  (cytosol)
   Genes: WCI_RS03325 or WCI_RS11265

17. (S)-3-Hydroxybutanoyl-CoA:NADP+ oxidoreductase
   3-Hydroxybutanoyl-CoA + Nicotinamide adenine dinucleotide phosphate ⇌ Acetoacetyl-CoA + 2 proton + Nicotinamide adenine dinucleotide phosphate - reduced  (cytosol)
   Genes: WP_000982270.1

18. Palmitoyl Coenzyme A Hydrolase, EC 3.1.2.2
   clupanodonyl CoA + Water → clupanodonic acid + Coenzyme A + proton  (cytosol)
   Genes: WCI_RS12175 or WCI_RS21235

19. Palmitoyl Coenzyme A Hydrolase, EC 3.1.2.2
   11Z,14Z,17Z-Eicosatrienoyl Coenzyme A + Water → 11,14,17-Eicosatrienoic acid + Coenzyme A + proton  (cytosol)
   Genes: WCI_RS12175 or WCI_RS21235

20. Palmitoyl Coenzyme A Hydrolase, EC 3.1.2.2
   adrenyl coenzyme A + Water → adrenic acid + Coenzyme A + proton  (cytosol)
   Genes: WCI_RS21235 or WCI_RS12175

21. Palmitoyl-CoA:retinol O-acyltransferase
   O2 + Palmitoyl-CoA (n-C16:0CoA) + All-trans-Retinol → Retinyl Palmitate + Coenzyme A + Water  (cytosol)
   Genes: WP_000583009.1 or WP_000086708.1 or WCI_RS11480

22. (5-Glutamyl)-Peptide:Amino-Acid 5-Glutamyltransferase Arachidonic Acid Metabolism, EC 3.4.19.14
   Water + leukotriene C4(2-) ⇌ L-glutamate + Leukotriene D4  (cytosol)
   Genes: WP_000513805.1
   MetaNetX MNXR100134

Subsystem: Fatty acid oxidation